De Novo Triacylglycerol Biosynthesis TG(20:0/22:1(13Z)/20:1(11Z)) (SMP0019164, PW020039)

Organism: Homo sapiens
Category: Metabolite Pathway / Metabolic

Summary:
A triglyceride (TG, triacylglycerol, TAG, or triacylglyceride) is an ester derived from glycerol and three fatty acids. Triglycerides are the main constituents of body fat in humans and other animals, as well as vegetable fat. They are also present in the blood to enable the bidirectional transference of adipose fat and blood glucose from the liver, and are a major component of human skin oils. (Wikipedia) De novo biosynthesis of triglycerides is also known as the phosphatidic acid pathway, and it is mainly associated with the liver and adipose tissue. All membrane-localized enzymes are coloured dark green in the image. First, dihydroxyacetone phosphate (or glycerone phosphate) from glycolysis is used by the cytosolic enzyme glycerol-3-phosphate dehydrogenase [NAD(+)] to synthesize sn-glycerol 3-phosphate. Second, the mitochondrial outer membrane enzyme glycerol-3-phosphate acyltransferase esterifies an acyl-group to the sn-1 position of sn-glycerol 3-phosphate to form 1-acyl-sn-glycerol 3-phosphate (lysophosphatidic acid or LPA). The next three steps are localized to the endoplasmic reticulum membrane. The enzyme 1-acyl-sn-glycerol-3-phosphate acyltransferase converts LPA into phosphatidic acid (1,2-diacyl-sn-glycerol 3-phosphate) by esterifying an acyl-group to the sn-2 position of the glycerol backbone. Next, magnesium-dependent phosphatidate phosphatase catalyzes the conversion of phosphatidic acid into diacylglycerol. Last, the enzyme diacylglycerol O-acyltransferase synthesizes triacylglycerol from diacylglycerol and a fatty acyl-CoA.

Proteins:
Glycerol-3-phosphate acyltransferase 1, mitochondrial (GPAM, Q9HCL2); Glycerol-3-phosphate dehydrogenase [NAD(+)], cytoplasmic (GPD1, P21695); 1-acyl-sn-glycerol-3-phosphate acyltransferase alpha (AGPAT1, Q99943); Diacylglycerol O-acyltransferase 1 (DGAT1, O75907); Phosphatidate phosphatase LPIN1 (LPIN1, Q14693)

Metabolites:
Coenzyme A; DG(20:0/22:1(13Z)/0:0); Dihydroxyacetone phosphate; Eicosanoyl-CoA; Erucoyl-CoA; Glycerol 3-phosphate; Gondoyl-CoA; Hydrogen Ion; LPA(20:0/0:0); NAD; NADH; PA(20:0/22:1(13Z)); Phosphate; TG(20:0/22:1(13Z)/20:1(11Z)); Water

Steps:
1. NADH + Dihydroxyacetone phosphate + Hydrogen Ion => NAD + Glycerol 3-phosphate; enzyme: Glycerol-3-phosphate dehydrogenase [NAD(+)], cytoplasmic (GPD1)
2. Eicosanoyl-CoA + Glycerol 3-phosphate => Coenzyme A + LPA(20:0/0:0); enzyme: Glycerol-3-phosphate acyltransferase 1, mitochondrial (GPAM)
3. LPA(20:0/0:0) + Erucoyl-CoA => Coenzyme A + PA(20:0/22:1(13Z)); enzyme: 1-acyl-sn-glycerol-3-phosphate acyltransferase alpha (AGPAT1)
4. Water + PA(20:0/22:1(13Z)) => DG(20:0/22:1(13Z)/0:0) + Phosphate; enzyme: Phosphatidate phosphatase LPIN1 (LPIN1)
5. Gondoyl-CoA + DG(20:0/22:1(13Z)/0:0) => Coenzyme A + TG(20:0/22:1(13Z)/20:1(11Z)); enzyme: Diacylglycerol O-acyltransferase 1 (DGAT1)

Linked pathways:
Glycolysis via Dihydroxyacetone phosphate

References:
PMID 18238778, PMID 21873652, PMID 16214399, PMID 8944226, PMID 24549054, PMID 7772607, PMID 14702039, PMID 17974005